Cardiolipin Biosynthesis CL(16:0/20:2(11Z,14Z)/14:0/16:0) (SMP0206991)

Organism: Homo sapiens
Category: Metabolite Pathway / Metabolic

Summary:
Cardiolipin (CL) is an important component of the inner mitochondrial membrane where it constitutes about 20% of the total lipid composition. It is essential for the optimal function of numerous enzymes that are involved in mitochondrial energy metabolism (Wikipedia). Cardiolipin biosynthesis occurs mainly in the mitochondria, but there also exists an alternative synthesis route for CDP-diacylglycerol that takes place in the endoplasmic reticulum. This second route may supplement this pathway. All membrane-localized enzymes are coloured dark green in the image. First, dihydroxyacetone phosphate (or glycerone phosphate) from glycolysis is used by the cytosolic enzyme glycerol-3-phosphate dehydrogenase [NAD(+)] to synthesize sn-glycerol 3-phosphate. Second, the mitochondrial outer membrane enzyme glycerol-3-phosphate acyltransferase esterifies an acyl-group to the sn-1 position of sn-glycerol 3-phosphate to form 1-acyl-sn-glycerol 3-phosphate (lysophosphatidic acid or LPA). Third, the enzyme 1-acyl-sn-glycerol-3-phosphate acyltransferase converts LPA into phosphatidic acid (PA or 1,2-diacyl-sn-glycerol 3-phosphate) by esterifying an acyl-group to the sn-2 position of the glycerol backbone. PA is then transferred to the inner mitochondrial membrane to continue cardiolipin synthesis. Fourth, magnesium-dependent phosphatidate cytidylyltransferase catalyzes the conversion of PA into CDP-diacylglycerol. Fifth, CDP-diacylglycerol--glycerol-3-phosphate 3-phosphatidyltransferase synthesizes phosphatidylglycerophosphate (PGP). Sixth, phosphatidylglycerophosphatase and protein-tyrosine phosphatase dephosphorylates PGP to form phosphatidylglycerol (PG). Last, cardiolipin synthase catalyzes the synthesis of cardiolipin by transferring a phosphatidyl group from a second CDP-diacylglycerol to PG. It requires a divalent metal cation cofactor.

Reactions among these elements:
1. Dihydroxyacetone phosphate + NADH => Glycerol 3-phosphate + NAD; catalysed by Glycerol-3-phosphate dehydrogenase [NAD(+)], cytoplasmic (GPD1)
2. LysoPA(16:0/0:0) + Eicosadienoyl-CoA => Coenzyme A + PA(16:0/20:2(11Z,14Z)); catalysed by 1-Acyl-sn-glycerol-3-phosphate acyltransferase epsilon

Proteins:
Glycerol-3-phosphate dehydrogenase [NAD(+)], cytoplasmic (GPD1, P21695); 1-Acyl-sn-glycerol-3-phosphate acyltransferase epsilon (AGPAT5, Q9NUQ2); Phosphatidate cytidylyltransferase 2 (CDS2, O95674); CDP-diacylglycerol--glycerol-3-phosphate 3-phosphatidyltransferase, mitochondrial (PGS1, Q32NB8); Phosphatidylglycerophosphatase and protein-tyrosine phosphatase 1 (PTPMT1, Q8WUK0); Cardiolipin synthase (CRLS1, Q9UJA2); Glycerol-3-phosphate acyltransferase

Genes in the diagram:
GPAM

Metabolites:
CDP-DG(14:0/16:0); Coenzyme A; Cytidine monophosphate; Cytidine triphosphate; Dihydroxyacetone phosphate; Eicosadienoyl-CoA; Glycerol 3-phosphate; Hydrogen Ion; LysoPA(16:0/0:0); NAD; NADH; PA(16:0/20:2(11Z,14Z)); PG(16:0/16:0); Phosphate; Pyrophosphate; Water

References:
PMID 16678169, PMID 21173190, PMID 22409430, PMID 18238778, PMID 24549054, PMID 7772607, PMID 14702039, PMID 17974005